One subsystem of 115711.10 (emmamglass/Bacterial_Pathogens_GENRE_Database), a genome-scale metabolic model of Chlamydia pneumoniae AR39: 3 reactions and 1 gene.
The model file names no subsystems; reactions are grouped by the subsystem or pathway that their identifiers have in BiGG, VMH, KEGG or MetaCyc, so a group may be only a fragment of its pathway.
Gene identifiers with a prefix, such as dia:Dtpsy_1592, appear to be sequence matches in KEGG and can belong to other species.

1. cis-1,3-Dichloropropene chlorohydrolase, EC 3.8.1.5
   cis-1,3-Dichloropropene + H2O <=> cis-3-Chloro-2-propene-1-ol + H+ + Cl-  (cytosol)
   Genes: dia:Dtpsy_1592

2. 1,2-Dichloroethane halidohydrolase, EC 3.8.1.5
   Dutch liquid + H2O <=> 2-Chloroethanol + H+ + Cl-  (cytosol)
   Genes: dia:Dtpsy_1592

3. trans-1,3-Dichloropropene chlorohydrolase, EC 3.8.1.5
   trans-1,3-Dichloropropene + H2O <=> trans-3-Chloro-2-propene-1-ol + H+ + Cl-  (cytosol)
   Genes: dia:Dtpsy_1592

Subsystem: Chloroalkane and chloroalkene degradation